SRR9220463.asm1 (Gibbons-Lab/2021_microbiome_course_data): Cell Envelope Biosynthesis, Cellulose Metabolism
Organism: an organism or community that the file does not name
3 reactions and 5 genes.
The model file names no subsystems; reactions are grouped by the subsystem or pathway that their identifiers have in BiGG, VMH, KEGG or MetaCyc, so a group may be only a fragment of its pathway.

reaction | equation | compartment | EC | gene rule | PMID
Cellulose synthase  UDP forming | H2O [cytosol] + 4 UDPglucose [cytosol] -> Cellulose (n=4 repeating units) [periplasm] + 4 H+ [cytosol] + 4 UDP [cytosol] | several | - | k141_30_10 and k141_30_13 and k141_30_14 | -
Endo 1 4 D glucanase cellolose | Cellulose (n=4 repeating units) + H2O -> 2 Cellobiose | periplasm | - | k141_30_12 | -
Beta glucosidase  periplasmic | Cellobiose + H2O -> 2 D-Glucose | periplasm | - | k141_240_118 | -